Folate biosynthesis in Yarrowia lipolytica CLIB122
Subsystem of blankName (bioengtaltech/eciYali5-GEM), a genome-scale metabolic model of Yarrowia lipolytica CLIB122. It holds 17 reactions and 9 genes.

1. dihydroneopterin aldolase (347)
   7,8-dihydroneopterin [mitochondrion] + 45.6848 prot_Q6CI15 [cytoplasm] => 2-amino-6-(hydroxymethyl)-7,8-dihydropteridin-4-ol [mitochondrion] + glycolaldehyde [mitochondrion]
   Genes: YALI0A02541g

2. 2-amino-4-hydroxy-6-hydroxymethyldihydropteridine diphosphokinase (17)
   2-amino-6-(hydroxymethyl)-7,8-dihydropteridin-4-ol [mitochondrion] + ATP [mitochondrion] + 25.9013 prot_Q6CI15 [cytoplasm] => H+_p+1 [mitochondrion] + (2-amino-4-hydroxy-7,8-dihydropteridin-6-yl)methyl trihydrogen diphosphate [mitochondrion] + AMP [mitochondrion]
   Genes: YALI0A02541g

3. dihydrofolate reductase (345)
   NADPH [mitochondrion] + H+_p+1 [mitochondrion] + dihydrofolic acid [mitochondrion] + 0.0270973 prot_Q6CC38 [cytoplasm] => THF [mitochondrion] + NADP(+) [mitochondrion]
   Genes: YALI0C12771g

4. dihydropteroate synthase (351)
   (2-amino-4-hydroxy-7,8-dihydropteridin-6-yl)methyl trihydrogen diphosphate [mitochondrion] + 4-aminobenzoate [mitochondrion] + 46.5695 prot_Q6CI15 [cytoplasm] => diphosphate [mitochondrion] + 7,8-dihydropteroate [mitochondrion]
   Genes: YALI0A02541g

5. dihydropteroate synthase (350)
   2-amino-6-(hydroxymethyl)-7,8-dihydropteridin-4-ol [mitochondrion] + 4-aminobenzoate [mitochondrion] + 25.9013 prot_Q6CI15 [cytoplasm] => H2O [mitochondrion] + 7,8-dihydropteroate [mitochondrion]
   Genes: YALI0A02541g

6. dihydroneopterin monophosphate dephosphorylase (348)
   H2O + 7,8-dihydroneopterin 3'-phosphate + 32.591 prot_Q6C3M9 => 7,8-dihydroneopterin + phosphate  (cytoplasm)
   Genes: YALI0E33495g

7. GTP cyclohydrolase I (524)
   GTP + H2O + 15.9574 prot_Q6CHC2 => H+_p+1 + 7,8-dihydroneopterin 3'-triphosphate + formate  (cytoplasm)
   Genes: YALI0A10310g

8. tetrahydrofolate:L-glutamate gamma-ligase (ADP-forming) (reversible) (1031_REV_EXP_1)
   H+_p+1 + ADP + phosphate + 5,6,7,8-tetrahydrofolyl-L-glutamic acid + 24.7618 prot_Q6CHD4 => ATP + THF + L-glutamate  (cytoplasm)
   Genes: YALI0A10032g

9. tetrahydrofolate:L-glutamate gamma-ligase (ADP-forming) (1031_EXP_1)
   ATP + THF + L-glutamate + 92.7342 prot_Q6CHD4 => H+_p+1 + ADP + phosphate + 5,6,7,8-tetrahydrofolyl-L-glutamic acid  (cytoplasm)
   Genes: YALI0A10032g

10. tetrahydrofolate:L-glutamate gamma-ligase (ADP-forming) (reversible) (1031_REV_EXP_2)
   H+_p+1 + ADP + phosphate + 5,6,7,8-tetrahydrofolyl-L-glutamic acid + 4.77775 prot_Q6C4Q7 => ATP + THF + L-glutamate  (cytoplasm)
   Genes: YALI0E24497g

11. tetrahydrofolate:L-glutamate gamma-ligase (ADP-forming) (1031_EXP_2)
   ATP + THF + L-glutamate + 6.55137 prot_Q6C4Q7 => H+_p+1 + ADP + phosphate + 5,6,7,8-tetrahydrofolyl-L-glutamic acid  (cytoplasm)
   Genes: YALI0E24497g

12. dihydrofolate reductase (344)
   H+_p+1 + NADPH + dihydrofolic acid + 0.0270973 prot_Q6CC38 => NADP(+) + THF  (cytoplasm)
   Genes: YALI0C12771g

13. dihydrofolate synthase (346_EXP_1)
   ATP + 7,8-dihydropteroate + L-glutamate + 138.312 prot_Q6CHD4 => H+_p+1 + ADP + phosphate + dihydrofolic acid  (cytoplasm)
   Genes: YALI0A10032g

14. dihydrofolate synthase (346_EXP_2)
   ATP + 7,8-dihydropteroate + L-glutamate + 6.55137 prot_Q6C4Q7 => H+_p+1 + ADP + phosphate + dihydrofolic acid  (cytoplasm)
   Genes: YALI0E24497g

15. alkaline phosphatase (dihydroneopterin) (188)
   7,8-dihydroneopterin 3'-triphosphate + 3 H2O + 111.124 prot_Q6C1F6 => 2 H+_p+1 + 7,8-dihydroneopterin + 3 phosphate  (cytoplasm)
   Genes: YALI0F16709g

16. 4-amino-4-deoxychorismate synthase (66)
   chorismate + L-glutamine + 3.0124 prot_Q6CHS7 => 4-amino-4-deoxychorismate + L-glutamate  (cytoplasm)
   Genes: YALI0A05379g

17. 4-aminobenzoate synthase (67)
   4-amino-4-deoxychorismate + 0.520875 prot_Q6C8W9 => pyruvate + H+_p+1 + 4-aminobenzoate  (cytoplasm)
   Genes: YALI0D16269g

Genes: YALI0A10032g, YALI0E24497g, YALI0A02541g, YALI0F16709g, YALI0C12771g, YALI0E33495g, YALI0A10310g, YALI0A05379g, YALI0D16269g